One subsystem of AGORA2 Streptococcus mutans NLML8, a genome-scale metabolic model of Streptococcus mutans NLML8, version 2.01: 14 reactions and 18 genes.

1. N-Acetylglucosamine Kinase, EC 2.7.1.59
   N-acetyl-D-glucosamine + ATP → N-acetyl-D-glucosamine 6-phosphate(2-) + ADP + H+  (cytosol)
   Rhea 17420; KEGG R01201; MetaNetX MNXR95249

2. Phosphoacetylglucosamine Mutase, EC 5.4.2.3
   N-acetyl-D-glucosamine 6-phosphate(2-) ⇌ N-Acetyl-D-glucosamine 1-phosphate  (cytosol)
   Genes: WP_002300473.1 or SMU88_RS06580
   MetaNetX MNXR95250

3. UDP-N-Acetylglucosamine Diphosphorylase, EC 2.7.7.23
   N-Acetyl-D-glucosamine 1-phosphate + H+ + UTP → Diphosphate + UDP-N-acetyl-alpha-D-glucosamine(2-)  (cytosol)
   Genes: 857115.3.214_5_4.peg
   MetaNetX MNXR105033

4. UDP-N-acetylglucosamine 2-epimerase, EC 5.1.3.14
   UDP-N-acetyl-alpha-D-glucosamine(2-) ⇌ UDP-N-acetyl-D-mannosamine  (cytosol)
   Genes: wecB [WP_002263104.1] or SMU88_RS02890
   MetaNetX MNXR55976

5. beta-1,4-N-acetylmannosaminyltransferase, EC 2.4.1.187
   UDP-N-acetyl-D-mannosamine + Undecaprenyl diphospho N-acetyl-glucosamine ⇌ N-Acetyl-beta-D-mannosaminyl-1,4-N-acetyl-D- glucosaminyldiphosphoundecaprenol + H+ + UDP  (cytosol)
   MetaNetX MNXR71097

6. UDP-N-acetyl-D-glucosamine 2-epimerase (Hydrolysis), EC 3.2.1.183, 5.1.3.14, 5.1.3.7
   H2O + UDP-N-acetyl-alpha-D-glucosamine(2-) ⇌ N-acetyl-D-mannosamine + H+ + UDP  (cytosol)
   Genes: SMU88_RS02890 or wecB [WP_002263104.1]
   KEGG R00414; MetaNetX MNXR105025

7. N-acetylneuraminate synthase, EC 2.5.1.56, 4.1.3.19
   N-acetyl-D-mannosamine + H2O + Phosphoenolpyruvate → N-acetylneuraminate + phosphate  (cytosol)
   Genes: WP_002270306.1
   MetaNetX MNXR26433

8. UDP-N-Acetylglucosamine 4-Epimerase, EC 5.1.3.7
   UDP-N-acetyl-alpha-D-glucosamine(2-) ⇌ UDP-N-acetyl-D-galactosamine(2-)  (cytosol)
   Genes: SMU88_RS02800 or WP_002300923.1 or SMU88_RS06210
   MetaNetX MNXR55978

9. UDP-N-acetylglucosamine 1-carboxyvinyltransferase (EC 2.5.1.7)
   Phosphoenolpyruvate + UDP-N-acetyl-alpha-D-glucosamine(2-) ⇌ phosphate + UDP-N-acetyl-3-O-(1-carboxyvinyl)-D-glucosamine  (cytosol)
   Genes: SMU88_RS05970 or WP_002300529.1 or murA [WP_002262937.1] or SMU88_RS06185
   MetaNetX MNXR55980

10. N-Acetylglucosamine-6-Phosphate Deacetylase, EC 3.5.1.25
   N-acetyl-D-glucosamine 6-phosphate(2-) + H2O → Acetate + D-Glucosamine 6-phosphate  (cytosol)
   Genes: WP_019312492.1 or SMU88_RS06900
   Rhea 22939; KEGG R02059; MetaNetX MNXR95528

11. Glucosamine-6-Phosphate Deaminase, EC 3.5.99.6
   D-Glucosamine 6-phosphate + H2O → D-Fructose 6-phosphate + Ammonium  (cytosol)
   Genes: WP_002265393.1 or SMU88_RS04685
   Rhea 12175; KEGG R00765; MetaNetX MNXR99905

12. Glutamine-Fructose-6-Phosphate Transaminase, EC 2.6.1.16
   D-Fructose 6-phosphate + L-glutamine → D-Glucosamine 6-phosphate + L-glutamate  (cytosol)
   Genes: 857115.3.475.peg
   MetaNetX MNXR100107

13. N-Acetylneuraminate 9-Phosphate Pyruvate-Lyase (Pyruvate-Phosphorylating), EC 2.5.1.57
   N-acetyl-D-mannosamine 6-phosphate(2-) + H2O + Phosphoenolpyruvate → N-Acetylneuraminate 9-phosphate + phosphate  (cytosol)
   Genes: WP_002270306.1
   MetaNetX MNXR95288

14. UDPglucosamine 4-epimerase
   UDP-glucosamine ⇌ UDP-galactosamine  (cytosol)
   Genes: WP_002300923.1 or SMU88_RS02800 or SMU88_RS06210

Genes: WP_002300473.1, SMU88_RS06580, WP_002270306.1, WP_019312492.1, SMU88_RS06900, WP_002300923.1, SMU88_RS02800, SMU88_RS06210, WP_002265393.1, SMU88_RS04685, 857115.3.475.peg, wecB, SMU88_RS02890, SMU88_RS05970, WP_002300529.1, murA, SMU88_RS06185, 857115.3.214_5_4.peg

Subsystem: Aminosugar metabolism